EMBL GEMs Ruminococcus champanellensis 18P13 JCM 17042 type strain 18P13: Purine and Pyrimidine Biosynthesis
Organism: Ruminococcus champanellensis 18P13 JCM 17042 type strain 18P13
21 reactions and 19 genes.
The model file names no subsystems; reactions are grouped by the subsystem or pathway that their identifiers have in BiGG, VMH, KEGG or MetaCyc, so a group may be only a fragment of its pathway.

reaction | equation | compartment | EC | gene rule | PMID
Adenylosuccinate synthase | L-Aspartate + GTP + IMP => N6-(1,2-Dicarboxyethyl)-AMP + GDP + 2 H+ + Phosphate | cytosol | 6.3.4.4 | RUM_RS03465 [WP_015557825_1] | -
Adenylsuccinate lyase | N6-(1,2-Dicarboxyethyl)-AMP <=> AMP + Fumarate | cytosol | 4.3.2.2 | purB [WP_015557419_1] | -
Adenylosuccinate lyase | (S)-2-[5-Amino-1-(5-phospho-D-ribosyl)imidazole-4-carboxamido]succinate <=> 5-Amino-1-(5-Phospho-D-ribosyl)imidazole-4-carboxamide + Fumarate | cytosol | 4.3.2.2 | purB [WP_015557419_1] | -
Phosphoribosylaminoimidazolecarboxamide formyltransferase | 10-Formyltetrahydrofolate + 5-Amino-1-(5-Phospho-D-ribosyl)imidazole-4-carboxamide <=> 5-Formamido-1-(5-phospho-D-ribosyl)imidazole-4-carboxamide + 5,6,7,8-Tetrahydrofolate | cytosol | 2.1.2.3 | RUM_RS09060 [WP_015558818_1] | -
IMP cyclohydrolase | H2O + IMP <=> 5-Formamido-1-(5-phospho-D-ribosyl)imidazole-4-carboxamide | cytosol | 3.5.4.10 | RUM_RS09060 [WP_015558818_1] | -
Phosphoribosylglycinamide formyltransferase | 10-Formyltetrahydrofolate + N1-(5-Phospho-D-ribosyl)glycinamide <=> N2-Formyl-N1-(5-phospho-D-ribosyl)glycinamide + H+ + 5,6,7,8-Tetrahydrofolate | cytosol | 2.1.2.2 | purN [WP_015558816_1] | -
Phosphoribosylformylglycinamidine synthase | ATP + N2-Formyl-N1-(5-phospho-D-ribosyl)glycinamide + L-Glutamine + H2O => ADP + 2-(Formamido)-N1-(5-phospho-D-ribosyl)acetamidine + L-Glutamate + H+ + Phosphate | cytosol | 6.3.5.3 | RUM_RS02340 [WP_015557621_1] | -
Phosphoribosylaminoimidazole synthase | ATP + 2-(Formamido)-N1-(5-phospho-D-ribosyl)acetamidine => ADP + 5-amino-1-(5-phospho-D-ribosyl)imidazole + 2 H+ + Phosphate | cytosol | 6.3.3.1 | purM [WP_015558815_1] | -
Aspartate carbamoyltransferase | L-Aspartate + Carbamoyl phosphate => N-Carbamoyl-L-aspartate + H+ + Phosphate | cytosol | 2.1.3.2 | - | -
Dihydroorotase | (S)-Dihydroorotate + H2O <=> N-Carbamoyl-L-aspartate + H+ | cytosol | 3.5.2.3 | RUM_RS09080 [WP_015558822_1] | -
CTP synthase (glutamine) | ATP + L-Glutamine + H2O + UTP => ADP + CTP + L-Glutamate + 2 H+ + Phosphate | cytosol | 6.3.4.2 | RUM_RS06970 [WP_015558449_1] | -
Dihydroorotic acid (menaquinone-8) | (S)-Dihydroorotate + Menaquinone 8 => Menaquinol 8 + Orotate | cytosol | - | RUM_RS09100 [WP_015558826_1] and RUM_RS09105 [WP_015558827_1] | -
Orotate phosphoribosyltransferase | Orotidine 5'-phosphate + Diphosphate <=> Orotate + 5-Phospho-alpha-D-ribose 1-diphosphate | cytosol | 2.4.2.10 | pyrE [WP_015557848_1] | -
Glutamine phosphoribosyldiphosphate amidotransferase | L-Glutamine + H2O + 5-Phospho-alpha-D-ribose 1-diphosphate => L-Glutamate + Diphosphate + 5-Phospho-beta-D-ribosylamine | cytosol | 2.4.2.14 | RUM_RS09035 [WP_015558814_1] or purF [WP_041326382_1] | -
Phosphoribosylglycinamide synthase | ATP + Glycine + 5-Phospho-beta-D-ribosylamine <=> ADP + N1-(5-Phospho-D-ribosyl)glycinamide + H+ + Phosphate | cytosol | 6.3.4.13 | purD [WP_015558819_1] | -
Dihydoorotic acid dehydrogenase  irreversible | (S)-Dihydroorotate + O2 => Hydrogen peroxide + Orotate | cytosol | 1.3.99.11 | RUM_RS09100 [WP_015558826_1] and RUM_RS09105 [WP_015558827_1] | -
IMP dehydrogenase | H2O + IMP + NAD+ => H+ + NADH + Xanthosine 5'-phosphate | cytosol | 1.1.1.205 | guaB [WP_015557369_1] | -
GMP synthase | ATP + L-Glutamine + H2O + Xanthosine 5'-phosphate => AMP + L-Glutamate + GMP + 2 H+ + Diphosphate | cytosol | 6.3.5.2 | guaA [WP_041326636_1] | -
Guanylate kinase  GMPdATP | DATP + GMP <=> DADP + GDP | cytosol | 2.7.4.8 | gmk [WP_015557924_1] | -
Orotidine-5'-phosphate decarboxylase | H+ + Orotidine 5'-phosphate => CO2 + UMP | cytosol | 4.1.1.23 | pyrF [WP_015558823_1] | -
Phosphoribosylaminoimidazolesuccinocarboxamide synthase | 5-amino-1-(5-phospho-D-ribosyl)imidazole-4-carboxylate + L-Aspartate + ATP => (S)-2-[5-Amino-1-(5-phospho-D-ribosyl)imidazole-4-carboxamido]succinate + ADP + H+ + Phosphate | cytosol | 6.3.2.6 | purC [WP_015558813_1] | -